NAD metabolism in Helicobacter pylori UM054
Subsystem of AGORA2 Helicobacter pylori UM054, a genome-scale metabolic model of Helicobacter pylori UM054, version 2.01. It holds 15 reactions and 13 genes.
Reactions are grouped by the subsystem they have in other AGORA2 strains.

- L-aspartate + Fumarate => H+ + Iminoaspartate + Succinate in the cytoplasm. L-aspartate oxidase (EC 1.4.3.16), no gene assigned.
- Dihydroxyacetone phosphate + Iminoaspartate => 2 H2O + phosphate + quinolinate(2-) in the cytoplasm. quinolinate synthase (EC 4.1.99.-), encoded by 1287062.3.1420.peg.
- 2 H+ + 5-Phospho-alpha-D-ribose 1-diphosphate + quinolinate(2-) => CO2 + Nicotinate D-ribonucleotide + Diphosphate in the cytoplasm. Nicotinate-Nucleotide Diphosphorylase (Carboxylating) (EC 2.4.2.19), encoded by 1287062.3.1419.peg.
- ATP + H+ + Nicotinate D-ribonucleotide => Deamino-NAD+ + Diphosphate in the cytoplasm. Nicotinate-Nucleotide Adenylyltransferase (EC 2.7.7.1, 2.7.7.18), encoded by 1287062.3.402_4.peg.
- ATP + Deamino-NAD+ + Ammonium => AMP + H+ + NAD+ + Diphosphate in the cytoplasm. NAD synthase (nh3) (EC 6.3.1.5, 6.3.5.1), encoded by 1287062.3.841.peg.
- Deamino-NAD+ + H2O <=> AMP + 2 H+ + Nicotinate D-ribonucleotide in the cytoplasm. Deamino-NAD+ Nucleotidohydrolase (EC 3.6.1.9), encoded by WP_000708913.1.
- 5,6-Dimethylbenzimidazole + Nicotinate D-ribonucleotide => N1-(5-Phospho-alpha-D-ribosyl)-5,6-dimethylbenzimidazole + H+ + Nicotinate in the cytoplasm. Nicotinate-nucleotide dimethylbenzimidazole phosphoribosyltransferase (EC 2.4.2.21), no gene assigned.
- H+ + Nicotinate + 5-Phospho-alpha-D-ribose 1-diphosphate => Nicotinate D-ribonucleotide + Diphosphate in the cytoplasm. NAPRTase (EC 2.4.2.11), encoded by WP_024114708.1.
- H+ + Nicotinate + alpha-D-Ribose 1-phosphate <=> Nicotinate D-ribonucleoside + phosphate in the cytoplasm. nucleotide phosphatase (EC 2.4.2.1), encoded by H265_RS0106925 or WP_024114401.1 or WP_024114265.1 or WP_024115032.1.
- H2O + NAD+ => AMP + 2 H+ + NMN in the cytoplasm. NAD diphosphatase (EC 3.6.1.22, 3.6.1.9), encoded by WP_000708913.1.
- ATP + H+ + NMN => NAD+ + Diphosphate in the cytoplasm. nicotinamide-nucleotide adenylyltransferase (EC 2.7.7.1, 2.7.7.18), encoded by H265_RS0102030.
- ADP + H+ + NMN => ATP + N-Ribosylnicotinamide in the cytoplasm. NMN phosphatase (EC 3.1.3.2), encoded by H265_RS0102145.
- phosphate + N-Ribosylnicotinamide <=> H+ + Nicotinamide + alpha-D-Ribose 1-phosphate in the cytoplasm. Purine-Nucleoside Phosphorylase (EC 2.4.2.-, 2.4.2.1), encoded by H265_RS0106925 or WP_024115032.1 or WP_024114265.1 or WP_024114401.1.
- ATP + NAD+ => ADP + H+ + NADP+ in the cytoplasm. NAD Kinase (EC 2.7.1.23), encoded by H265_RS0101075.
- dTTP + NAD+ => dTDP + H+ + NADP+ in the cytoplasm. NAD kinase (dTTP) (EC 2.7.1.23), encoded by H265_RS0101075.